Rubrobacter xylanophilus DSM 9941 (ModelSEED/ProjectNotebooks): Alanine, aspartate and glutamate metabolism
Organism: Rubrobacter xylanophilus DSM 9941
14 reactions and 17 genes.
The model file names no subsystems; reactions are grouped by the subsystem or pathway that their identifiers have in BiGG, VMH, KEGG or MetaCyc, so a group may be only a fragment of its pathway.

- 1-Pyrroline-5-carboxylate + 2 H2O + NAD ⇌ H+ + NADH + L-Glutamate in the cytosol. L-1-Pyrroline-5-carboxylate:NAD+ oxidoreductase (EC 1.5.1.12), encoded by peg_2560.
- L-Glutamine + D-fructose-6-phosphate ⇌ D-Glucosamine phosphate + L-Glutamate in the cytosol. L-Glutamine:D-fructose-6-phosphate aminotransferase (hexose (EC 2.6.1.16), encoded by peg_726 or peg_128.
- GABA + 2-Oxoglutarate ⇌ 4-Oxobutanoate + L-Glutamate in the cytosol. 4-Aminobutanoate:2-oxoglutarate aminotransferase (EC 2.6.1.19), encoded by peg_2542.
- H2O + NAD + L-Glutamate ⇌ H+ + 2-Oxoglutarate + NADH + NH3 in the cytosol. L-Glutamate:NAD+ oxidoreductase (deaminating) (EC 1.4.1.2, 1.4.1.3, 1.4.1.4), encoded by peg_2198.
- L-Aspartate + 2-Oxoglutarate ⇌ Oxaloacetate + L-Glutamate in the cytosol. L-Aspartate:2-oxoglutarate aminotransferase (EC 2.6.1.1), encoded by peg_2332.
- ATP + L-Glutamate + NH3 → H+ + L-Glutamine + ADP + Phosphate in the cytosol. L-Glutamate:ammonia ligase (ADP-forming) (EC 6.3.1.2), encoded by peg_1034.
- NADP + 2 L-Glutamate ⇌ H+ + L-Glutamine + NADPH + 2-Oxoglutarate in the cytosol. L-Glutamate:NADP+ oxidoreductase (transaminating) (EC 1.4.1.13), encoded by peg_315.
- 4-Oxobutanoate + H2O + NAD ⇌ 2 H+ + Succinate + NADH in the cytosol. Succinate-semialdehyde:NAD+ oxidoreductase (EC 1.2.1.16, 1.2.1.24), encoded by peg_2779.
- NADP + 4-Oxobutanoate + H2O ⇌ 2 H+ + Succinate + NADPH in the cytosol. Succinate-semialdehyde:NADP+ oxidoreductase (EC 1.2.1.16, 1.2.1.79), encoded by peg_2544 or peg_2779.
- L-Asparagine + H2O → L-Aspartate + NH3 in the cytosol. L-Asparagine amidohydrolase (EC 3.5.1.1, 3.5.1.38), encoded by peg_2489 or peg_2392.
- Citrulline + ATP + L-Aspartate ⇌ PPi + AMP + L-Argininosuccinate in the cytosol. L-Citrulline:L-aspartate ligase (AMP-forming) (EC 6.3.4.5), encoded by peg_2521.
- L-Argininosuccinate ⇌ L-Arginine + Fumarate in the cytosol. N-(L-Argininosuccinate) arginie-lyase (EC 4.3.2.1), encoded by peg_897.
- L-Aspartate + O2 + H2O → H2O2 + Oxaloacetate + NH3 in the cytosol. L-Aspartic acid:oxygen oxidoreductase (deaminating) (EC 1.4.3.16, 1.4.3.2), encoded by peg_100.
- L-Alanine + H2O + NAD ⇌ H+ + Pyruvate + NADH + NH3 in the cytosol. L-Alanine:NAD+ oxidoreductase (deaminating) (EC 1.4.1.1), encoded by peg_2547 or peg_1329.